guanosine nucleotides degradation III in an organism or community that the file does not name
Subsystem of EL (cumbof/muODE), a genome-scale metabolic model of an organism or community that the file does not name. It holds 11 reactions and 1 gene.

1. Adenosine:phosphate alpha-D-ribosyltransferase, EC 2.4.2.1
   Phosphate + Adenosine <-> Adenine + Ribose 1-phosphate  (cytosol)
   Genes: CP001726_1_1885

2. Deoxyadenosine:orthophosphate ribosyltransferase, EC 2.4.2.1
   Phosphate + Deoxyadenosine <-> Adenine + deoxyribose-1-phosphate  (cytosol)
   Genes: CP001726_1_1885

3. Deoxyguanosine:orthophosphate ribosyltransferase, EC 2.4.2.1
   Phosphate + Deoxyguanosine <-> Guanine + deoxyribose-1-phosphate  (cytosol)
   Genes: CP001726_1_1885

4. guanosine:phosphate alpha-D-ribosyltransferase, EC 2.4.2.1
   Phosphate + Guanosine <-> Guanine + Ribose 1-phosphate  (cytosol)
   Genes: CP001726_1_1885

5. inosine:phosphate alpha-D-ribosyltransferase, EC 2.4.2.1
   Phosphate + Inosine <-> HYXN + Ribose 1-phosphate  (cytosol)
   Genes: CP001726_1_1885

6. Deoxyinosine:orthophosphate ribosyltransferase, EC 2.4.2.1
   Phosphate + Deoxyinosine <-> HYXN + deoxyribose-1-phosphate  (cytosol)
   Genes: CP001726_1_1885

7. deoxyuridine:orthophosphate 2-deoxy-D-ribosyltransferase, EC 2.4.2.1
   Phosphate + Deoxyuridine <-> Uracil + deoxyribose-1-phosphate  (cytosol)
   Genes: CP001726_1_1885

8. purine-nucleoside:phosphate ribosyltransferase, EC 2.4.2.1
   Phosphate + Nebularine <-> Ribose 1-phosphate + Purine  (cytosol)
   Genes: CP001726_1_1885

9. N-Ribosylnicotinamide:orthophosphate ribosyltransferase, EC 2.4.2.1
   Phosphate + N-Ribosylnicotinamide -> H+ + Ribose 1-phosphate + Nicotinamide  (cytosol)
   Genes: CP001726_1_1885

10. Nicotinate D-ribonucleoside:orthophosphate ribosyltransferase, EC 2.4.2.1
   Phosphate + Nicotinate D-ribonucleoside -> H+ + Ribose 1-phosphate + Niacin  (cytosol)
   Genes: CP001726_1_1885

11. Xanthosine:orthophosphate ribosyltransferase, EC 2.4.2.1
   Phosphate + Xanthosine -> Ribose 1-phosphate + XAN  (cytosol)
   Genes: CP001726_1_1885